L_lactis_3A (DriesClose/Validation-PaRMMoSaHN): icosapentaenoate biosynthesis III (8-desaturase, mammals)
Organism: an organism or community that the file does not name
33 reactions and 1 gene.

1. Butanoate:CoA ligase (AMP-forming), EC 6.2.1.2, 6.2.1.3
   ATP + CoA + Butyrate => PPi + H+ + AMP + Butyryl-CoA  (cytosol)
   Genes: EABAIN_03965
   KEGG R01176; MetaNetX MNXR106852

2. Palmitate:CoA ligase (AMP-forming), EC 6.2.1.2, 6.2.1.3
   ATP + CoA + Palmitate => PPi + H+ + AMP + Palmitoyl-CoA  (cytosol)
   Genes: EABAIN_03965
   KEGG R01280; MetaNetX MNXR99153

3. FACOAL140(ISO), EC 6.2.1.2, 6.2.1.3
   ATP + CoA + fa1 => PPi + AMP + fa1coa  (cytosol)
   Genes: EABAIN_03965

4. FACOAL150(anteiso), EC 6.2.1.2, 6.2.1.3
   ATP + CoA + fa4 => PPi + AMP + fa4coa  (cytosol)
   Genes: EABAIN_03965

5. FACOAL150(ISO), EC 6.2.1.2, 6.2.1.3
   ATP + CoA + fa3 => PPi + AMP + fa3coa  (cytosol)
   Genes: EABAIN_03965

6. FACOAL160(ISO), EC 6.2.1.2, 6.2.1.3
   ATP + CoA + fa6 => PPi + AMP + fa6coa  (cytosol)
   Genes: EABAIN_03965

7. FACOAL170(anteiso), EC 6.2.1.2, 6.2.1.3
   ATP + CoA + fa12 => PPi + AMP + fa12coa  (cytosol)
   Genes: EABAIN_03965

8. FACOAL170(ISO), EC 6.2.1.2, 6.2.1.3
   ATP + CoA + fa11 => PPi + AMP + fa11coa  (cytosol)
   Genes: EABAIN_03965

9. acyl-coenzyme A ligase, EC 6.2.1.2, 6.2.1.3
   ATP + CoA + Myristic acid => PPi + H+ + AMP + Myristoyl-CoA  (cytosol)
   Genes: EABAIN_03965

10. fatty-acid-CoA ligase (decanoate transport via vectoral Co-A coupling), EC 6.2.1.2, 6.2.1.3
   ATP [cytosol] + CoA [cytosol] + H+ [extracellular space] + Decanoate [extracellular space] => PPi [cytosol] + 2 H+ [cytosol] + AMP [cytosol] + Decanoyl-CoA [cytosol]
   Genes: EABAIN_03965

11. fatty-acid-CoA ligase (dodecanoate transport via vectoral Co-A coupling), EC 6.2.1.2, 6.2.1.3
   ATP [cytosol] + CoA [cytosol] + H+ [extracellular space] + ddca [extracellular space] => PPi [cytosol] + 2 H+ [cytosol] + AMP [cytosol] + Lauroyl-CoA [cytosol]
   Genes: EABAIN_03965

12. fatty-acid-CoA ligase (tetradecanoate transport via vectoral Co-A coupling), EC 6.2.1.2, 6.2.1.3
   ATP [cytosol] + CoA [cytosol] + H+ [extracellular space] + Myristic acid [extracellular space] => PPi [cytosol] + 2 H+ [cytosol] + AMP [cytosol] + Myristoyl-CoA [cytosol]
   Genes: EABAIN_03965

13. fatty-acid-CoA ligase (tetradecenoate transport via vectoral Co-A coupling), EC 6.2.1.2, 6.2.1.3
   ATP [cytosol] + CoA [cytosol] + H+ [extracellular space] + tetradecenoate [extracellular space] => PPi [cytosol] + H+ [cytosol] + AMP [cytosol] + Tetradecenoyl-CoA [cytosol]
   Genes: EABAIN_03965

14. fatty-acid-CoA ligase (hexadecanoate transport via vectoral Co-A coupling), EC 6.2.1.2, 6.2.1.3
   ATP [cytosol] + CoA [cytosol] + H+ [extracellular space] + Palmitate [extracellular space] => PPi [cytosol] + 2 H+ [cytosol] + AMP [cytosol] + Palmitoyl-CoA [cytosol]
   Genes: EABAIN_03965

15. fatty-acid-CoA ligase (hexadecenoate transport via vectoral Co-A coupling), EC 6.2.1.2, 6.2.1.3
   ATP [cytosol] + CoA [cytosol] + H+ [extracellular space] + hexadecenoate [extracellular space] => PPi [cytosol] + H+ [cytosol] + AMP [cytosol] + Hexadecenoyl-CoA [cytosol]
   Genes: EABAIN_03965

16. fatty-acid-CoA ligase (octadecanoate transport via vectoral Co-A coupling), EC 6.2.1.2, 6.2.1.3
   ATP [cytosol] + CoA [cytosol] + H+ [extracellular space] + ocdca [extracellular space] => PPi [cytosol] + 2 H+ [cytosol] + AMP [cytosol] + strcoa [cytosol]
   Genes: EABAIN_03965

17. fatty-acid-CoA ligase (octadecenoate transport via vectoral Co-A coupling), EC 6.2.1.2, 6.2.1.3
   ATP [cytosol] + CoA [cytosol] + H+ [extracellular space] + octadecenoate [extracellular space] => PPi [cytosol] + H+ [cytosol] + AMP [cytosol] + Octadecenoyl-CoA [cytosol]
   Genes: EABAIN_03965

18. fatty-acid-CoA ligase (hexanoate transport via vectoral Co-A coupling), EC 6.2.1.2, 6.2.1.3
   ATP [cytosol] + CoA [cytosol] + H+ [extracellular space] + Hexanoate [extracellular space] => PPi [cytosol] + 2 H+ [cytosol] + AMP [cytosol] + Hexanoyl-CoA [cytosol]
   Genes: EABAIN_03965

19. fatty-acid-CoA ligase (octanoate transport via vectoral Co-A coupling), EC 6.2.1.2, 6.2.1.3
   ATP [cytosol] + CoA [cytosol] + H+ [extracellular space] + octanoate [extracellular space] => PPi [cytosol] + 2 H+ [cytosol] + AMP [cytosol] + Octanoyl-CoA [cytosol]
   Genes: EABAIN_03965

20. octanoyl-CoA ligase, EC 6.2.1.2, 6.2.1.3
   ATP + CoA + octanoate => PPi + H+ + AMP + Octanoyl-CoA  (cytosol)
   Genes: EABAIN_03965
   MetaNetX MNXR99205

21. fatty-acid--CoA ligase (octadecynoate), EC 6.2.1.2, 6.2.1.3
   ATP + CoA + octadecynoate => PPi + AMP + Octadecynoyl-CoA  (cytosol)
   Genes: EABAIN_03965

22. acyl-coenzyme A ligase, EC 6.2.1.2, 6.2.1.3
   ATP + CoA + ocdca => PPi + H+ + AMP + strcoa  (cytosol)
   Genes: EABAIN_03965
   MetaNetX MNXR99164

23. acyl-coenzyme A ligase, EC 6.2.1.2, 6.2.1.3
   ATP + CoA + ddca => PPi + H+ + AMP + Lauroyl-CoA  (cytosol)
   Genes: EABAIN_03965
   MetaNetX MNXR120051

24. fatty-acid--CoA ligase (decanoate), peroxisomal, EC 6.2.1.2, 6.2.1.3
   ATP + CoA + Decanoate => PPi + H+ + AMP + Decanoyl-CoA  (cytosol)
   Genes: EABAIN_03965
   MetaNetX MNXR118203

25. fatty-acid--CoA ligase (Iso-C16:1), EC 6.2.1.2, 6.2.1.3
   ATP + CoA + Fatty acid (Iso-C16:1) <=> PPi + H+ + AMP + Iso-C16:1 CoA  (cytosol)
   Genes: EABAIN_03965

26. fatty-acid--CoA ligase (anteiso-C17:1), EC 6.2.1.2, 6.2.1.3
   ATP + CoA + Fatty acid (Anteiso-C17:1) <=> PPi + H+ + AMP + Anteiso-C17:1 CoA  (cytosol)
   Genes: EABAIN_03965

27. fatty-acid--CoA ligase (Iso-C17:1), EC 6.2.1.2, 6.2.1.3
   ATP + CoA + Fatty acid (Iso-C17:1) <=> PPi + H+ + AMP + Iso-C17:1 CoA  (cytosol)
   Genes: EABAIN_03965

28. fatty-acid--CoA ligase (Iso-C14:0), EC 6.2.1.2, 6.2.1.3
   ATP + CoA + fa1 => PPi + AMP + Iso-C14:0 CoA  (cytosol)
   Genes: EABAIN_03965

29. fatty-acid--CoA ligase (anteiso-C15:0), EC 6.2.1.2, 6.2.1.3
   ATP + CoA + fa4 => PPi + AMP + Anteiso-C15:0 CoA  (cytosol)
   Genes: EABAIN_03965

30. fatty-acid--CoA ligase (Iso-C15:0), EC 6.2.1.2, 6.2.1.3
   ATP + CoA + fa3 => PPi + AMP + Iso-C15:0 CoA  (cytosol)
   Genes: EABAIN_03965

31. fatty-acid--CoA ligase (Iso-C16:0), EC 6.2.1.2, 6.2.1.3
   ATP + CoA + fa6 => PPi + AMP + Iso-C16:0 CoA  (cytosol)
   Genes: EABAIN_03965

32. fatty-acid--CoA ligase (Iso-C17:0), EC 6.2.1.2, 6.2.1.3
   ATP + CoA + fa11 => PPi + AMP + Iso-C17:0 CoA  (cytosol)
   Genes: EABAIN_03965

33. acyl coa transferase (c18:1(c9)), EC 6.2.1.2, 6.2.1.3
   ATP + CoA + Oleate => PPi + H+ + AMP + cis-octadec-9-enoyl-coa  (cytosol)
   Genes: EABAIN_03965
   MetaNetX MNXR122919